Carotenoid biosynthesis in Akkermansia sp. CAG:344
Subsystem of 1262691.0 (lanl/friendlyNets), a genome-scale metabolic model of Akkermansia sp. CAG:344. It holds 3 reactions and 1 gene.
The model file names no subsystems; reactions are grouped by the subsystem or pathway that their identifiers have in BiGG, VMH, KEGG or MetaCyc, so a group may be only a fragment of its pathway.

1. Geranylgeranyl-diphosphate:geranylgeranyl-diphosphate geranylgeranyltransferase, EC 2.5.1.32, 2.5.1.99
   2 Geranylgeranyl diphosphate => PPi + H+ + Prephytoene diphosphate  (cytosol)
   Genes: CDD96143.1

2. prephytoene diphosphate:geranylgeranyl-diphosphate geranylgeranyltransferase, EC 2.5.1.32
   Prephytoene diphosphate => 15-cis-Phytoene + PPi + H+  (cytosol)
   Genes: CDD96143.1

3. prephytoene diphosphate:geranylgeranyl-diphosphate geranylgeranyltransferase, EC 2.5.1.32
   Prephytoene diphosphate => Phytoene + PPi + H+  (cytosol)
   Genes: CDD96143.1